One subsystem of Lahtvee2016 - Automatically generated model for S. cerevisiae - osmo400_3 (BioModels MODEL1511100014), a genome-scale metabolic model of Saccharomyces cerevisiae: 90 reactions.

1. Acetate transporter
   acetate [extracellular] + H(+) [extracellular] <-> acetate [cytosol]

2. General amino acid permease AGP1
   L-glutamate [extracellular] <-> L-glutamate [cytosol]

3. General amino acid permease AGP1
   L-tyrosine [extracellular] + H(+) [extracellular] <-> L-tyrosine [cytosol]

4. General amino acid permease AGP1
   L-valine [extracellular] + H(+) [extracellular] <-> L-valine [cytosol]

5. General amino acid permease AGP1
   L-serine [extracellular] + H(+) [extracellular] <-> L-serine [cytosol]

6. General amino acid permease AGP1
   L-threonine [extracellular] + H(+) [extracellular] <-> L-threonine [cytosol]

7. General amino acid permease AGP1
   L-alanine [extracellular] + H(+) [extracellular] <-> L-alanine [cytosol]

8. General amino acid permease AGP1
   L-asparagine [extracellular] + H(+) [extracellular] <-> L-asparagine [cytosol]

9. General amino acid permease AGP1
   L-glutamine [extracellular] + H(+) [extracellular] <-> L-glutamine [cytosol]

10. General amino acid permease AGP1
   L-histidine [extracellular] + H(+) [extracellular] <-> L-histidine [cytosol]

11. General amino acid permease AGP1
   L-isoleucine [extracellular] + H(+) [extracellular] <-> L-isoleucine [cytosol]

12. General amino acid permease AGP1
   L-leucine [extracellular] + H(+) [extracellular] <-> L-leucine [cytosol]

13. General amino acid permease AGP1
   L-methionine [extracellular] + H(+) [extracellular] <-> L-methionine [cytosol]

14. General amino acid permease AGP1
   L-phenylalanine [extracellular] + H(+) [extracellular] <-> L-phenylalanine [cytosol]

15. General amino acid permease AGP3
   L-aspartate [extracellular] + H(+) [extracellular] <-> L-aspartate [cytosol]

16. Basic amino-acid permease
   L-arginine [extracellular] + H(+) [extracellular] <-> L-arginine [cytosol]

17. Leu/Val/Ile amino-acid permease
   L-cysteine [extracellular] + H(+) [extracellular] <-> L-cysteine [cytosol]

18. Leu/Val/Ile amino-acid permease
   L-tryptophan [extracellular] + H(+) [extracellular] <-> L-tryptophan [cytosol]

19. Arginine permease
   L-ornithine [extracellular] + H(+) [extracellular] <-> L-ornithine [cytosol]

20. Dicarboxylic amino acid permease
   glycine [extracellular] + H(+) [extracellular] <-> glycine [cytosol]

21. Purine-cytosine permease FCY2
   cytosine [extracellular] + H(+) [extracellular] -> cytosine [cytosol]

22. Purine-cytosine permease FCY2
   adenine [extracellular] + H(+) [extracellular] -> adenine [cytosol]

23. Purine-cytosine permease FCY2
   guanine [extracellular] + H(+) [extracellular] <-> guanine [cytosol]

24. Glycerol uptake/efflux facilitator protein
   glycerol [extracellular] <-> glycerol [cytosol]

25. Uridine permease
   uridine [extracellular] + H(+) [extracellular] -> uridine [cytosol]

26. Galactose transporter
   alpha-D-glucose [extracellular] -> alpha-D-glucose [cytosol]

27. Galactose transporter
   D-galactose [extracellular] -> D-galactose [cytosol]

28. General amino-acid permease GAP1
   L-proline [extracellular] + H(+) [extracellular] <-> L-proline [cytosol]

29. General amino-acid permease GAP1
   L-lysine [extracellular] + H(+) [extracellular] <-> L-lysine [cytosol]

30. Choline transport protein
   choline [extracellular] + H(+) [extracellular] -> choline [cytosol]

31. Low-affinity glucose transporter HXT1
   D-fructose [extracellular] -> D-fructose [cytosol]

32. Low-affinity glucose transporter HXT1
   alpha-D-mannose [extracellular] -> alpha-D-mannose [cytosol]

33. Myo-inositol transporter 1
   myo-inositol [extracellular] + H(+) [extracellular] -> myo-inositol [cytosol]

34. Carboxylic acid transporter protein homolog
   (R)-lactate [extracellular] + H(+) [extracellular] <-> (R)-lactate [cytosol]

35. Carboxylic acid transporter protein homolog
   pyruvate [extracellular] + H(+) [extracellular] <-> pyruvate [cytosol]

36. General alpha-glucoside permease
   maltose [extracellular] + H(+) [extracellular] -> maltose [cytosol]

37. Maltose permease MAL31
   malate [extracellular] + H(+) [extracellular] <-> malate [cytosol]

38. a-ketoglutarate/malate translocator, extracellular
   malate [extracellular] + 2-oxoglutarate [cytosol] <-> malate [cytosol] + 2-oxoglutarate [extracellular]

39. Transport of a-ketoglutarate, extracellular
   2-oxoglutarate [extracellular] + H(+) [extracellular] <-> 2-oxoglutarate [cytosol]

40. Ammonium transporter MEP1
   NH3 [extracellular] <-> NH3 [cytosol]

41. Inorganic phosphate transporter
   phosphate [extracellular] + H(+) [extracellular] <-> phosphate [cytosol]

42. Plasma membrane ATPase 1, EC 3.6.3.6
   ATP [cytosol] + H2O [cytosol] -> ADP [cytosol] + phosphate [cytosol] + H(+) [extracellular]

43. Proline-specific permease
   gamma-aminobutyrate [extracellular] + H(+) [extracellular] -> gamma-aminobutyrate [cytosol]

44. S-adenosylmethionine permease SAM3
   S-adenosyl-L-methionine [extracellular] + H(+) [extracellular] -> S-adenosyl-L-methionine [cytosol]

45. Sulfate permease 1
   sulfate [extracellular] -> sulfate [cytosol]

46. Transport of melibiose, extracellular
   melibiose [extracellular] + H(+) [extracellular] -> melibiose [cytosol]

47. Transport of ribose, extracellular
   D-ribose [extracellular] + H(+) [extracellular] -> D-ribose [cytosol]

48. Transport of trehalose, extracellular
   alpha,alpha-trehalose [extracellular] + H(+) [extracellular] -> alpha,alpha-trehalose [cytosol]

49. Transport of D-xylose, extracellular
   D-xylose [extracellular] <-> D-xylose [cytosol]

50. Transport of putrescine, extracellular
   putrescine [extracellular] + H(+) [extracellular] -> putrescine [cytosol]

51. Transport of spermidine, extracellular
   spermidine [extracellular] + H(+) [extracellular] -> spermidine [cytosol]

52. Transport of adenosine, extracellular
   adenosine [extracellular] + H(+) [extracellular] -> adenosine [cytosol]

53. Transport of guanosine, extracellular
   guanosine [extracellular] + H(+) [extracellular] -> guanosine [cytosol]

54. Transport of cytidine, extracellular
   cytidine [extracellular] + H(+) [extracellular] -> cytidine [cytosol]

55. Transport of inosine, extracellular
   inosine [extracellular] + H(+) [extracellular] -> inosine [cytosol]

56. Transport of xanthosine, extracellular
   xanthosine [extracellular] + H(+) [extracellular] -> xanthosine [cytosol]

57. Transport of thymidine, extracellular
   thymidine [extracellular] + H(+) [extracellular] -> thymidine [cytosol]

58. Transport of deoxyinosine, extracellular
   deoxyinosine [extracellular] + H(+) [extracellular] -> deoxyinosine [cytosol]

59. Transport of deoxyguanosine, extracellular
   deoxyguanosine [extracellular] + H(+) [extracellular] -> deoxyguanosine [cytosol]

60. Transport of deoxyadenosine, extracellular
   deoxyadenosine [extracellular] + H(+) [extracellular] -> deoxyadenosine [cytosol]

61. Transport of deoxycytidine, extracellular
   deoxycytidine [extracellular] + H(+) [extracellular] -> deoxycytidine [cytosol]

62. Transport of deoxyuridine, extracellular
   deoxyuridine [extracellular] + H(+) [extracellular] -> deoxyuridine [cytosol]

63. Transport of hypoxanthine, extracellular
   hypoxanthine [extracellular] + H(+) [extracellular] <-> hypoxanthine [cytosol]

64. Transport of xanthine, extracellular
   xanthine [extracellular] <-> xanthine [cytosol]

65. Transport of formate, extracellular
   formate [extracellular] <-> formate [cytosol]

66. Transport of ethanol, extracellular
   ethanol [extracellular] <-> ethanol [cytosol]

67. Transport of succinate, extracellular
   succinate [extracellular] + H(+) [extracellular] <-> succinate [cytosol]

68. Transport of citrate, extracellular
   citrate [extracellular] + H(+) [extracellular] <-> citrate [cytosol]

69. Transport of dicarboxylates, extracellular
   fumarate [extracellular] + H(+) [extracellular] <-> fumarate [cytosol]

70. Transport of fatty acids, extracellular
   myristic acid [extracellular] -> myristic acid [cytosol]

71. Transport of fatty acids, extracellular
   tetradecanoyl-9-ene acid [extracellular] -> tetradecanoyl-9-ene acid [cytosol]

72. Transport of fatty acids, extracellular
   palmitic acid [extracellular] -> palmitic acid [cytosol]

73. Transport of fatty acids, extracellular
   hexadecanoyl-9-ene acid [extracellular] -> hexadecanoyl-9-ene acid [cytosol]

74. Transport of fatty acids, extracellular
   stearic acid [extracellular] -> stearic acid [cytosol]

75. Transport of fatty acids, extracellular
   octadecanoyl-9-ene acid [extracellular] -> oleic acid [cytosol]

76. ATP drain flux for constant maintanence requirements
   ATP + H2O -> ADP + phosphate  (cytosol)

77. Transport of acetaldehyde, extracellular
   acetaldehyde [extracellular] <-> acetaldehyde [cytosol]

78. Transport of adenosine 3',5'-bisphosphate, extracellular
   adenosine 3',5'-bisphosphate [extracellular] <-> adenosine 3',5'-bisphosphate [cytosol]

79. Transport of dTTP, extracellular
   dTTP [extracellular] <-> dTTP [cytosol]

80. Transport of thymine, extracellular
   thymine [extracellular] <-> thymine [cytosol] + H(+) [extracellular]

81. Transport of D-glucosamine 6-phosphate, extracellular
   D-glucosamine 6-phosphate [extracellular] <-> D-glucosamine 6-phosphate [cytosol]

82. Transport of 8-amino-7-oxononanoate, extracellular
   8-amino-7-oxononanoate [extracellular] + H(+) [extracellular] <-> 8-amino-7-oxononanoate [cytosol]

83. Transport of 7,8-diaminononanoate, extracellular
   7,8-diaminononanoate [extracellular] + H(+) [extracellular] <-> 7,8-diaminononanoate [cytosol]

84. Transport of oxygen, extracellular
   O2 [extracellular] <-> O2 [cytosol]

85. Transport of carbon dioxide, extracellular
   CO2 [extracellular] <-> CO2 [cytosol]

86. Fatty acid permease
   lauric acid [extracellular] -> lauric acid [cytosol]

87. H(+)/biotin symporter
   biotin [extracellular] + H(+) [extracellular] <-> biotin [cytosol]

88. Transport of H2O, extracellular
   H2O [extracellular] <-> H2O [cytosol]

89. Thiamine transporter
   thiamin [extracellular] + H(+) [extracellular] -> thiamin [cytosol]

90. Transport of riboflavin, extracellular
   riboflavin [extracellular] + H(+) [extracellular] -> riboflavin [cytosol]

Subsystem: Transport, extracellular